BY (cumbof/muODE), a genome-scale metabolic model of an organism or community that the file does not name: subsystems with one or two reactions (part 3 of 3)

adeninyl adenosylcobamide biosynthesis from adenosylcobinamide-GDP
1. Nicotinate-nucleotide:dimethylbenzimidazole phospho-D-ribosyltransferase (rxn02897_c0), EC 2.4.2.21
   Nicotinate ribonucleotide + Dimethylbenzimidazole <-> H+ + Niacin + alpha-Ribazole 5'-phosphate  (cytosol)
   Genes: CM170637_1_3850
2. Nicotinate-nucleotide 5-hydroxybenzimidazole phosphoribosyltransferase (rxn10582_c0), EC 2.4.2.21
   Nicotinate ribonucleotide + 5-hydroxybenzimidazole -> H+ + Niacin + N1-(5-Phospho-alpha-D-ribosyl)-5-hydroxybenzimidazole  (cytosol)
   Genes: CM170637_1_3850

2-methyladeninyl adenosylcobamide biosynthesis from adenosylcobinamide-GDP
1. Nicotinate-nucleotide:dimethylbenzimidazole phospho-D-ribosyltransferase (rxn02897_c0), EC 2.4.2.21
   Nicotinate ribonucleotide + Dimethylbenzimidazole <-> H+ + Niacin + alpha-Ribazole 5'-phosphate  (cytosol)
   Genes: CM170637_1_3850
2. Nicotinate-nucleotide 5-hydroxybenzimidazole phosphoribosyltransferase (rxn10582_c0), EC 2.4.2.21
   Nicotinate ribonucleotide + 5-hydroxybenzimidazole -> H+ + Niacin + N1-(5-Phospho-alpha-D-ribosyl)-5-hydroxybenzimidazole  (cytosol)
   Genes: CM170637_1_3850

5-methoxy-6-methylbenzimidazolyl adenosylcobamide biosynthesis from adenosylcobinamide-GDP
1. Nicotinate-nucleotide:dimethylbenzimidazole phospho-D-ribosyltransferase (rxn02897_c0), EC 2.4.2.21
   Nicotinate ribonucleotide + Dimethylbenzimidazole <-> H+ + Niacin + alpha-Ribazole 5'-phosphate  (cytosol)
   Genes: CM170637_1_3850
2. Nicotinate-nucleotide 5-hydroxybenzimidazole phosphoribosyltransferase (rxn10582_c0), EC 2.4.2.21
   Nicotinate ribonucleotide + 5-hydroxybenzimidazole -> H+ + Niacin + N1-(5-Phospho-alpha-D-ribosyl)-5-hydroxybenzimidazole  (cytosol)
   Genes: CM170637_1_3850

5-methoxybenzimidazolyl adenosylcobamide biosynthesis from adenosylcobinamide-GDP
1. Nicotinate-nucleotide:dimethylbenzimidazole phospho-D-ribosyltransferase (rxn02897_c0), EC 2.4.2.21
   Nicotinate ribonucleotide + Dimethylbenzimidazole <-> H+ + Niacin + alpha-Ribazole 5'-phosphate  (cytosol)
   Genes: CM170637_1_3850
2. Nicotinate-nucleotide 5-hydroxybenzimidazole phosphoribosyltransferase (rxn10582_c0), EC 2.4.2.21
   Nicotinate ribonucleotide + 5-hydroxybenzimidazole -> H+ + Niacin + N1-(5-Phospho-alpha-D-ribosyl)-5-hydroxybenzimidazole  (cytosol)
   Genes: CM170637_1_3850

5-methylbenzimidazolyl adenosylcobamide biosynthesis from adenosylcobinamide-GDP
1. Nicotinate-nucleotide:dimethylbenzimidazole phospho-D-ribosyltransferase (rxn02897_c0), EC 2.4.2.21
   Nicotinate ribonucleotide + Dimethylbenzimidazole <-> H+ + Niacin + alpha-Ribazole 5'-phosphate  (cytosol)
   Genes: CM170637_1_3850
2. Nicotinate-nucleotide 5-hydroxybenzimidazole phosphoribosyltransferase (rxn10582_c0), EC 2.4.2.21
   Nicotinate ribonucleotide + 5-hydroxybenzimidazole -> H+ + Niacin + N1-(5-Phospho-alpha-D-ribosyl)-5-hydroxybenzimidazole  (cytosol)
   Genes: CM170637_1_3850

5-hydroxybenzimidazolyl adenosylcobamide biosynthesis from adenosylcobinamide-GDP
1. Nicotinate-nucleotide:dimethylbenzimidazole phospho-D-ribosyltransferase (rxn02897_c0), EC 2.4.2.21
   Nicotinate ribonucleotide + Dimethylbenzimidazole <-> H+ + Niacin + alpha-Ribazole 5'-phosphate  (cytosol)
   Genes: CM170637_1_3850
2. Nicotinate-nucleotide 5-hydroxybenzimidazole phosphoribosyltransferase (rxn10582_c0), EC 2.4.2.21
   Nicotinate ribonucleotide + 5-hydroxybenzimidazole -> H+ + Niacin + N1-(5-Phospho-alpha-D-ribosyl)-5-hydroxybenzimidazole  (cytosol)
   Genes: CM170637_1_3850

benzimidazolyl adenosylcobamide biosynthesis from adenosylcobinamide-GDP
1. Nicotinate-nucleotide:dimethylbenzimidazole phospho-D-ribosyltransferase (rxn02897_c0), EC 2.4.2.21
   Nicotinate ribonucleotide + Dimethylbenzimidazole <-> H+ + Niacin + alpha-Ribazole 5'-phosphate  (cytosol)
   Genes: CM170637_1_3850
2. Nicotinate-nucleotide 5-hydroxybenzimidazole phosphoribosyltransferase (rxn10582_c0), EC 2.4.2.21
   Nicotinate ribonucleotide + 5-hydroxybenzimidazole -> H+ + Niacin + N1-(5-Phospho-alpha-D-ribosyl)-5-hydroxybenzimidazole  (cytosol)
   Genes: CM170637_1_3850

2-aminoethylphosphonate degradation II
1. (2-Aminoethyl)phosphonate:pyruvate aminotransferase (rxn02900_c0), EC 2.6.1.37
   Pyruvate + Ciliatine <-> L-Alanine + Phosphonoacetaldehyde  (cytosol)
   Genes: CM170637_1_3644

2-aminoethylphosphonate biosynthesis
1. (2-Aminoethyl)phosphonate:pyruvate aminotransferase (rxn02900_c0), EC 2.6.1.37
   Pyruvate + Ciliatine <-> L-Alanine + Phosphonoacetaldehyde  (cytosol)
   Genes: CM170637_1_3644

L-arginine degradation II (AST pathway)
1. N2-succinyl-L-ornithine:2-oxoglutarate 5-aminotransferase (rxn02944_c0), EC 2.6.1.81
   2-Oxoglutarate + N2-Succinyl-L-ornithine <-> L-Glutamate + N-Succinyl-L-glutamate 5-semialdehyde  (cytosol)
   Genes: CM170637_1_455

2-methylcitrate cycle II
1. (2S,3R)-3-Hydroxybutane-1,2,3-tricarboxylate hydro-lyase (rxn03061_c0), EC 4.2.1.99
   Methylisocitrate <-> H2O + cis-2-Methylaconitate  (cytosol)
   Genes: CM170637_1_4982

2-methylcitrate cycle I
1. (2S,3R)-3-Hydroxybutane-1,2,3-tricarboxylate hydro-lyase (rxn03061_c0), EC 4.2.1.99
   Methylisocitrate <-> H2O + cis-2-Methylaconitate  (cytosol)
   Genes: CM170637_1_4982

UDP-N,N'-diacetylbacillosamine biosynthesis
1. UDP-2-acetamido-4-amino-2,4,6-trideoxyglucose:2-oxoglutarate aminotransferase (rxn03122_c0), EC 2.6.1.34
   2-Oxoglutarate + UDP-2-acetamido-4-amino-2,4,6-trideoxyglucose <-> L-Glutamate + UDP-2-acetamido-4-dehydro-2,6-dideoxyglucose  (cytosol)
   Genes: CM170637_1_3179 or CM170637_1_4003 or CM170637_1_4046

CMP-diacetamido-8-epilegionaminic acid biosynthesis
1. UDP-2-acetamido-4-amino-2,4,6-trideoxyglucose:2-oxoglutarate aminotransferase (rxn03122_c0), EC 2.6.1.34
   2-Oxoglutarate + UDP-2-acetamido-4-amino-2,4,6-trideoxyglucose <-> L-Glutamate + UDP-2-acetamido-4-dehydro-2,6-dideoxyglucose  (cytosol)
   Genes: CM170637_1_3179 or CM170637_1_4003 or CM170637_1_4046

Kdo transfer to lipid IVA I
1. CMP-3-deoxy-D-manno-oct-2-ulosonate:lipid IVA 3-deoxy-D-manno-oct-2-ulosonate transferase (rxn03182_c0), EC 2.4.99.12
   CMP-KDO + Lipid IV(A) -> H+ + CMP + KDO-lipid IV(A)  (cytosol)
2. CMP-3-deoxy-D-manno-oct-2-ulosonate:(KDO)-lipid IVA 3-deoxy-D-manno-oct-2-ulosonate transferase (rxn03439_c0), EC 2.4.99.13
   CMP-KDO + KDO-lipid IV(A) -> H+ + CMP + kdo2-lipid iva  (cytosol)

Kdo transfer to lipid IVA II
1. CMP-3-deoxy-D-manno-oct-2-ulosonate:lipid IVA 3-deoxy-D-manno-oct-2-ulosonate transferase (rxn03182_c0), EC 2.4.99.12
   CMP-KDO + Lipid IV(A) -> H+ + CMP + KDO-lipid IV(A)  (cytosol)

Kdo transfer to lipid IVA (P. putida)
1. CMP-3-deoxy-D-manno-oct-2-ulosonate:lipid IVA 3-deoxy-D-manno-oct-2-ulosonate transferase (rxn03182_c0), EC 2.4.99.12
   CMP-KDO + Lipid IV(A) -> H+ + CMP + KDO-lipid IV(A)  (cytosol)
2. CMP-3-deoxy-D-manno-oct-2-ulosonate:(KDO)-lipid IVA 3-deoxy-D-manno-oct-2-ulosonate transferase (rxn03439_c0), EC 2.4.99.13
   CMP-KDO + KDO-lipid IV(A) -> H+ + CMP + kdo2-lipid iva  (cytosol)

Kdo transfer to lipid IVA (P. gingivalis)
1. CMP-3-deoxy-D-manno-oct-2-ulosonate:lipid IVA 3-deoxy-D-manno-oct-2-ulosonate transferase (rxn03182_c0), EC 2.4.99.12
   CMP-KDO + Lipid IV(A) -> H+ + CMP + KDO-lipid IV(A)  (cytosol)
2. CMP-3-deoxy-D-manno-oct-2-ulosonate:(KDO)-lipid IVA 3-deoxy-D-manno-oct-2-ulosonate transferase (rxn03439_c0), EC 2.4.99.13
   CMP-KDO + KDO-lipid IV(A) -> H+ + CMP + kdo2-lipid iva  (cytosol)

Kdo transfer to lipid IVA (generic)
1. CMP-3-deoxy-D-manno-oct-2-ulosonate:lipid IVA 3-deoxy-D-manno-oct-2-ulosonate transferase (rxn03182_c0), EC 2.4.99.12
   CMP-KDO + Lipid IV(A) -> H+ + CMP + KDO-lipid IV(A)  (cytosol)
2. CMP-3-deoxy-D-manno-oct-2-ulosonate:(KDO)-lipid IVA 3-deoxy-D-manno-oct-2-ulosonate transferase (rxn03439_c0), EC 2.4.99.13
   CMP-KDO + KDO-lipid IV(A) -> H+ + CMP + kdo2-lipid iva  (cytosol)

Kdo transfer to lipid IVA (Vibrio cholerae serogroup O1 El Tor)
1. CMP-3-deoxy-D-manno-oct-2-ulosonate:lipid IVA 3-deoxy-D-manno-oct-2-ulosonate transferase (rxn03182_c0), EC 2.4.99.12
   CMP-KDO + Lipid IV(A) -> H+ + CMP + KDO-lipid IV(A)  (cytosol)

Kdo transfer to lipid IVA (Brucella)
1. CMP-3-deoxy-D-manno-oct-2-ulosonate:lipid IVA 3-deoxy-D-manno-oct-2-ulosonate transferase (rxn03182_c0), EC 2.4.99.12
   CMP-KDO + Lipid IV(A) -> H+ + CMP + KDO-lipid IV(A)  (cytosol)
2. CMP-3-deoxy-D-manno-oct-2-ulosonate:(KDO)-lipid IVA 3-deoxy-D-manno-oct-2-ulosonate transferase (rxn03439_c0), EC 2.4.99.13
   CMP-KDO + KDO-lipid IV(A) -> H+ + CMP + kdo2-lipid iva  (cytosol)

Kdo transfer to lipid IVA (H. pylori)
1. CMP-3-deoxy-D-manno-oct-2-ulosonate:lipid IVA 3-deoxy-D-manno-oct-2-ulosonate transferase (rxn03182_c0), EC 2.4.99.12
   CMP-KDO + Lipid IV(A) -> H+ + CMP + KDO-lipid IV(A)  (cytosol)
2. CMP-3-deoxy-D-manno-oct-2-ulosonate:(KDO)-lipid IVA 3-deoxy-D-manno-oct-2-ulosonate transferase (rxn03439_c0), EC 2.4.99.13
   CMP-KDO + KDO-lipid IV(A) -> H+ + CMP + kdo2-lipid iva  (cytosol)

lactose degradation II
1. 3-Ketolactose galactohydrolase (rxn03273_c0), EC 3.2.1.23
   H2O + 3-Ketolactose -> beta-D-Glucose + 3-Keto-beta-D-galactose  (cytosol)
   Genes: CM170637_1_1061 or CM170637_1_1156 or CM170637_1_1163 or CM170637_1_1285 or CM170637_1_1289 or CM170637_1_1361 or CM170637_1_1606 or CM170637_1_1628 or CM170637_1_1898 or CM170637_1_1899 or CM170637_1_2445 or CM170637_1_30 or CM170637_1_3037 or CM170637_1_3041 or CM170637_1_3049 or CM170637_1_3107 or CM170637_1_3144 or CM170637_1_3145 or CM170637_1_3903 or CM170637_1_45 or CM170637_1_4590 or CM170637_1_4734 or CM170637_1_5015 or CM170637_1_677 or CM170637_1_695 or CM170637_1_736 or CM170637_1_853 or CM170637_1_997

1,2-dichloroethane degradation
1. Chloroacetaldehyde:NAD+ oxidoreductase (rxn03598_c0), EC 1.2.1.3
   H2O + NAD + 2-Chloroethanal <-> 2 H+ + NADH + Chloroacetic acid  (cytosol)

ethylbenzene degradation (anaerobic)
1. Benzoyl acetate: CoA ligase (rxn03752_c0), EC 6.2.1.-
   ATP + CoA + Benzoyl acetate -> PPi + AMP + Benzoyl acetyl-CoA  (cytosol)
   Genes: CM170637_1_3919 or CM170637_1_4287

4-aminobenzoate biosynthesis II
1. 4-amino-4-deoxychorismate pyruvate-lyase (rxn03841_c0), EC 4.1.3.38
   ADC -> H+ + Pyruvate + ABEE  (cytosol)
   Genes: CM170637_1_3650

PYR-TO-BUT-NADPH
1. (S)-3-Hydroxybutanoyl-CoA:NADP+ oxidoreductase (rxn03861_c0), EC 1.1.1.36
   2 H+ + NADPH + Acetoacetyl-CoA -> NADP + 3-Hydroxybutanoyl-CoA  (cytosol)
   Genes: CM170637_1_2131 or CM170637_1_4977

benzoyl-CoA degradation III (anaerobic)
1. rxn03864 (rxn03864_c0), EC 1.1.1.-
   NAD + 2-Hydroxycyclohexane-1-carboxyl-CoA <-> H+ + NADH + 2-Oxocyclohexane-1-carbonyl-CoA  (cytosol)
   Genes: CM170637_1_1817

D-galactarate degradation I
1. galactarate hydro-lyase (5-dehydro-4-deoxy-D-glucarate-forming) (rxn03887_c0), EC 4.2.1.42
   D-Mucic acid -> H2O + 5-Dehydro-4-deoxy-D-glucarate  (cytosol)
   Genes: CM170637_1_3481
2. ATP:(R)-glycerate 2-phosphotransferase (rxn08647_c0), EC 2.7.1.165
   ATP + Glycerate -> H+ + ADP + 2-Phospho-D-glycerate  (cytosol)
   Genes: CM170637_1_4117

GDP-D-glycero-alpha-D-manno-heptose biosynthesis
1. D-glycero-beta-D-manno-heptose-7-phosphate aldose-ketose-isomerase (rxn03917_c0), EC 5.3.1.28
   Sedoheptulose7-phosphate <-> D-Glycero-D-manno-heptose7-phosphate  (cytosol)
   Genes: CM170637_1_210
2. D-glycero-alpha-D-manno-heptose 1,7-bisphosphate 7-phosphohydrolase (rxn16613_c0), EC 3.1.3.83
   H2O + (5R)-5-[(1R)-1-hydroxy-2-(phosphonatooxy)ethyl]-1-O-phosphonato-alpha-D-lyxopyranose -> Phosphate + 1-O-phosphonato-D-glycero-alpha-D-manno-heptopyranose  (cytosol)
   Genes: CM170637_1_207

ADP-L-glycero-beta-D-manno-heptose biosynthesis
1. D-glycero-beta-D-manno-heptose-7-phosphate aldose-ketose-isomerase (rxn03917_c0), EC 5.3.1.28
   Sedoheptulose7-phosphate <-> D-Glycero-D-manno-heptose7-phosphate  (cytosol)
   Genes: CM170637_1_210

mycothiol oxidation
1. mycothiol:NAD+ oxidoreductase (rxn03981_c0), EC 1.8.1.15
   NAD + 2 Mycothiol <-> H+ + NADH + Mycothione  (cytosol)
   Genes: CM170637_1_3894 or CM170637_1_4942
2. mycothiol:NADP+ oxidoreductase (rxn03982_c0), EC 1.8.1.15
   NADP + 2 Mycothiol <-> H+ + NADPH + Mycothione  (cytosol)
   Genes: CM170637_1_3894 or CM170637_1_4942

L-ascorbate degradation II (bacterial, aerobic)
1. L-ribulose-5-phosphate 4-epimerase (rxn04082_c0), EC 5.1.3.4
   L-ribulose-5-phosphate <-> D-Xylulose5-phosphate  (cytosol)
   Genes: CM170637_1_4340

L-ascorbate degradation I (bacterial, anaerobic)
1. L-ribulose-5-phosphate 4-epimerase (rxn04082_c0), EC 5.1.3.4
   L-ribulose-5-phosphate <-> D-Xylulose5-phosphate  (cytosol)
   Genes: CM170637_1_4340

adenosylcobinamideGDP salvage from cobinamide II
1. adenosylcobyric acid:(R)-1-aminopropan-2-yl phosphate ligase (rxn04384_c0), EC 6.3.1.10
   ATP + Adenosylcobyric acid + (R)-1-Aminopropan-2-yl phosphate -> Phosphate + H+ + ADP + Adenosyl cobinamide phosphate  (cytosol)
   Genes: CM170637_1_3855
2. adenosylcobyric acid:(R)-1-aminopropan-2-ol ligase (ADP-forming) (rxn05054_c0), EC 6.3.1.10
   ATP + Adenosylcobyric acid + 1-Aminopropan-2-ol -> Phosphate + H+ + ADP + Adenosyl cobinamide  (cytosol)
   Genes: CM170637_1_3855

candicidin biosynthesis
1. Acetyl-CoA carbon-dioxide ligase (rxn05321_c0), EC 2.1.3.15
   Acetyl-CoA + carboxybiotin -> Malonyl-CoA + BIOT  (cytosol)
   Genes: CM170637_1_3150
2. Acetyl-CoA:carbon-dioxide ligase (ADP-forming) (rxn06673_c0), EC 2.1.3.15
   Acetyl-CoA + Carboxybiotin-carboxyl-carrier protein -> Malonyl-CoA + Holo-[carboxylase]  (cytosol)
   Genes: CM170637_1_3150

bryostatin biosynthesis
1. Malonyl-CoA:[acyl-carrier-protein] S-malonyltransferase (rxn05465_c0), EC 2.3.1.85, 2.3.1.86
   Malonyl-CoA + ACP -> CoA + Malonyl-acyl-carrierprotein-  (cytosol)
   Genes: CM170637_1_1482 or CM170637_1_17 or CM170637_1_3739 or CM170637_1_645

pederin biosynthesis
1. Malonyl-CoA:[acyl-carrier-protein] S-malonyltransferase (rxn05465_c0), EC 2.3.1.85, 2.3.1.86
   Malonyl-CoA + ACP -> CoA + Malonyl-acyl-carrierprotein-  (cytosol)
   Genes: CM170637_1_1482 or CM170637_1_17 or CM170637_1_3739 or CM170637_1_645

PWY-8438
1. Malonyl-CoA:[acyl-carrier-protein] S-malonyltransferase (rxn05465_c0), EC 2.3.1.85, 2.3.1.86
   Malonyl-CoA + ACP -> CoA + Malonyl-acyl-carrierprotein-  (cytosol)
   Genes: CM170637_1_1482 or CM170637_1_17 or CM170637_1_3739 or CM170637_1_645

arsenate detoxification III
1. arsenite transporter via uniport (rxn05507_c0)
   Arsenite [cytosol] <-> Arsenite [extracellular space]
   Genes: CM170637_1_3001

MQL6-NADH-OXIDO
1. quinone reductase (rxn05747_c0), EC 7.1.1.2
   H+ + NADH + Menaquinone 7 -> NAD + mql7  (cytosol)
   Genes: CM170637_1_909
2. quinone reductase (rxn08976_c0), EC 7.1.1.2
   H+ + NADH + 2-Demethylmenaquinone 8 -> NAD + 2-Demethylmenaquinol 8  (cytosol)
   Genes: CM170637_1_909

L-glutamate biosynthesis V
1. L-Glutamate:ferredoxin oxidoreductase (transaminating) (rxn05760_c0), EC 1.4.7.1
   2 H+ + 2-Oxoglutarate + L-Glutamine + 2 Reducedferredoxin -> 2 L-Glutamate + 2 Oxidizedferredoxin  (cytosol)
   Genes: CM170637_1_3542

PYR-ACCOA-FROX
1. pyruvate ferredoxin oxidoreductase (rxn05938_c0), EC 1.2.7.1
   H+ + CO2 + Acetyl-CoA + 2 Reducedferredoxin <-> Pyruvate + CoA + 2 Oxidizedferredoxin  (cytosol)

very long chain fatty acid biosynthesis I
1. (3R)-3-Hydroxyacyl-CoA:NADP+ oxidoreductase (rxn06038_c0), EC 1.1.1.36
   NADP + (R)-3-Hydroxyacyl-CoA <-> H+ + NADPH + 3-Oxoacyl-CoA  (cytosol)
   Genes: CM170637_1_2131 or CM170637_1_4977

NADH to cytochrome bo oxidase electron transfer II
1. NADH:ubiquinone oxidoreductase (rxn06108_c0), EC 7.1.1.2
   H+ + NADH + Q -> NAD + QH2  (cytosol)
   Genes: (CM170637_1_2232 and CM170637_1_2233 and CM170637_1_2238 and CM170637_1_2239 and (CM170637_1_3185 or CM170637_1_4131) and CM170637_1_4132 and CM170637_1_4135 and CM170637_1_4136) or CM170637_1_909

NADH to cytochrome bd oxidase electron transfer II
1. NADH:ubiquinone oxidoreductase (rxn06108_c0), EC 7.1.1.2
   H+ + NADH + Q -> NAD + QH2  (cytosol)
   Genes: (CM170637_1_2232 and CM170637_1_2233 and CM170637_1_2238 and CM170637_1_2239 and (CM170637_1_3185 or CM170637_1_4131) and CM170637_1_4132 and CM170637_1_4135 and CM170637_1_4136) or CM170637_1_909

nitrate reduction VIIIb (dissimilatory)
1. NADH:ubiquinone oxidoreductase (rxn06108_c0), EC 7.1.1.2
   H+ + NADH + Q -> NAD + QH2  (cytosol)
   Genes: (CM170637_1_2232 and CM170637_1_2233 and CM170637_1_2238 and CM170637_1_2239 and (CM170637_1_3185 or CM170637_1_4131) and CM170637_1_4132 and CM170637_1_4135 and CM170637_1_4136) or CM170637_1_909

L-selenocysteine biosynthesis I (bacteria)
1. L-Serine:tRNA(Ser) ligase (AMP-forming) (rxn06446_c0), EC 6.1.1.11
   ATP + L-Serine + tRNA(Ser) <-> PPi + 2 H+ + AMP + L-Seryl-tRNA(Ser)  (cytosol)
   Genes: CM170637_1_2463

queuosine biosynthesis
1. tRNA-guanine:queuine tRNA-ribosyltransferase (rxn06485_c0), EC 2.4.2.29
   Base Q + tRNA guanine <-> H+ + Guanine + tRNA queuine  (cytosol)
   Genes: CM170637_1_3673

queuosine biosynthesis II (queuine salvage)
1. tRNA-guanine:queuine tRNA-ribosyltransferase (rxn06485_c0), EC 2.4.2.29
   Base Q + tRNA guanine <-> H+ + Guanine + tRNA queuine  (cytosol)
   Genes: CM170637_1_3673

queuosine biosynthesis III (queuosine salvage)
1. tRNA-guanine:queuine tRNA-ribosyltransferase (rxn06485_c0), EC 2.4.2.29
   Base Q + tRNA guanine <-> H+ + Guanine + tRNA queuine  (cytosol)
   Genes: CM170637_1_3673

tetrapyrrole biosynthesis I (from glutamate)
1. L-Glutamate:tRNA(Glu) ligase (AMP-forming) (rxn06937_c0), EC 6.1.1.17
   ATP + L-Glutamate + tRNA-Glu -> PPi + H+ + AMP + L-Glutamyl-tRNA-Glu  (cytosol)
   Genes: CM170637_1_1665

cellulose and hemicellulose degradation (cellulolosome)
1. rxn07324 (rxn07324_c0), EC 3.1.1.73
   H+ + NADPH + 24-Methylenecholesterol -> NADP + Campesterol  (cytosol)
   Genes: CM170637_1_245
2. Extracellular xylan degradation (rxn90113_c0), EC 3.2.1.8
   49 H2O + Xylan-b-1-4-e0 -> 50 Xylooligo-b-1-4-e0  (extracellular space)
   Genes: CM170637_1_245 or CM170637_1_2522 or CM170637_1_396

sterol biosynthesis (methylotrophs)
1. rxn07324 (rxn07324_c0), EC 3.1.1.73
   H+ + NADPH + 24-Methylenecholesterol -> NADP + Campesterol  (cytosol)
   Genes: CM170637_1_245

polymyxin resistance
1. rxn07474 (rxn07474_c0), EC 2.6.1.92, 2.6.1.87
   L-Glutamate + UDP-L-Ara4O <-> 2-Oxoglutarate + UDP-L-Ara4N  (cytosol)
   Genes: CM170637_1_2574 or CM170637_1_4381
2. Proline dehydrogenase (rxn09188_c0), EC 2.6.1.92, 2.6.1.87
   FAD + L-Proline -> FADH2 + 1-Pyrroline-5-carboxylate  (cytosol)
   Genes: CM170637_1_2574 or CM170637_1_4381

lipoate biosynthesis and incorporation III (Bacillus)
1. octanoyl-[acp]:protein N6-octanoyltransferase (rxn07580_c0), EC 2.3.1.181
   Octanoyl-ACP + Apoprotein -> H+ + ACP + Protein N6-(octanoyl)lysine  (cytosol)
   Genes: CM170637_1_4087

lipoate biosynthesis and incorporation I
1. octanoyl-[acp]:protein N6-octanoyltransferase (rxn07580_c0), EC 2.3.1.181
   Octanoyl-ACP + Apoprotein -> H+ + ACP + Protein N6-(octanoyl)lysine  (cytosol)
   Genes: CM170637_1_4087

nitrogen fixation I (ferredoxin)
1. L-alanyl-gamma-glutamate epimerase (rxn08100_c0), EC 5.1.1.20
   L-alanine-D-glutamate <-> L-alanine-L-glutamate  (cytosol)
   Genes: CM170637_1_3368

nitrogen fixation II (flavodoxin)
1. L-alanyl-gamma-glutamate epimerase (rxn08100_c0), EC 5.1.1.20
   L-alanine-D-glutamate <-> L-alanine-L-glutamate  (cytosol)
   Genes: CM170637_1_3368

L-galactonate degradation
1. L-galactonate oxidoreductase (rxn08575_c0), EC 1.1.1.414
   NAD + L-Galactonate <-> H+ + NADH + D-Tagaturonate  (cytosol)
   Genes: CM170637_1_2933

D-glucarate degradation I
1. ATP:(R)-glycerate 2-phosphotransferase (rxn08647_c0), EC 2.7.1.165
   ATP + Glycerate -> H+ + ADP + 2-Phospho-D-glycerate  (cytosol)
   Genes: CM170637_1_4117

2-deoxy-D-ribose degradation II
1. ATP:(R)-glycerate 2-phosphotransferase (rxn08647_c0), EC 2.7.1.165
   ATP + Glycerate -> H+ + ADP + 2-Phospho-D-glycerate  (cytosol)
   Genes: CM170637_1_4117

2-O-alpha-mannosyl-D-glycerate degradation
1. ATP:(R)-glycerate 2-phosphotransferase (rxn08647_c0), EC 2.7.1.165
   ATP + Glycerate -> H+ + ADP + 2-Phospho-D-glycerate  (cytosol)
   Genes: CM170637_1_4117

creatinine degradation III
1. beta-ketoacyl-ACP synthase (2) (rxn08766_c0), EC 2.3.1.180
   H+ + Acetyl-CoA + Malonyl-acyl-carrierprotein- -> CO2 + CoA + Acetoacetyl-ACP  (cytosol)
   Genes: CM170637_1_2956 or CM170637_1_309

malonate degradation I (biotin-independent)
1. malonyl-[acyl-carrier-protein] carboxy-lyase (rxn08861_c0), EC 2.3.1.-, 2.3.1.41, 4.1.1.-
   H+ + Malonyl-acyl-carrierprotein- -> CO2 + Acetyl-ACP  (cytosol)

pyruvate to cytochrome bo oxidase electron transfer
1. pyruvic (cytochrome b1) dehydrogenase (rxn09167_c0), EC 1.2.5.1
   H2O + Pyruvate + Ubiquinone-8 -> CO2 + Acetate + Ubiquinol-8  (cytosol)
   Genes: CM170637_1_4987

pyruvate to cytochrome bd oxidase electron transfer
1. pyruvic (cytochrome b1) dehydrogenase (rxn09167_c0), EC 1.2.5.1
   H2O + Pyruvate + Ubiquinone-8 -> CO2 + Acetate + Ubiquinol-8  (cytosol)
   Genes: CM170637_1_4987

acetoin degradation
1. acetyl-CoA:acetoin O-acetyltransferase (rxn09953_c0), EC 2.3.1.190
   NAD + CoA + ACTN -> H+ + NADH + Acetyl-CoA + Acetaldehyde  (cytosol)
   Genes: CM170637_1_1886

glycine betaine biosynthesis II (Gram-positive bacteria)
1. choline dehydrogenase (rxn10770_c0), EC 1.1.1.1
   NAD + Choline -> H+ + NADH + Betaine aldehyde  (cytosol)
   Genes: CM170637_1_3804

L-arginine degradation VII (arginase 3 pathway)
1. rxn11040 (rxn11040_c0), EC 1.1.1.44
   NAD + 6-Phospho-D-gluconate -> CO2 + NADH + D-Ribulose5-phosphate  (cytosol)
   Genes: CM170637_1_4205

L-ornithine degradation I (L-proline biosynthesis)
1. rxn11040 (rxn11040_c0), EC 1.1.1.44
   NAD + 6-Phospho-D-gluconate -> CO2 + NADH + D-Ribulose5-phosphate  (cytosol)
   Genes: CM170637_1_4205

L-proline biosynthesis II (from arginine)
1. rxn11040 (rxn11040_c0), EC 1.1.1.44
   NAD + 6-Phospho-D-gluconate -> CO2 + NADH + D-Ribulose5-phosphate  (cytosol)
   Genes: CM170637_1_4205

L-malate degradation I
1. malolactic enzyme (rxn11132_c0), EC 4.1.1.101
   H+ + L-Malate -> CO2 + L-Lactate  (cytosol)
   Genes: CM170637_1_4825

taurine biosynthesis II
1. (R)-4'-Phosphopantothenate:L-cysteine ligase (rxn12512_c0), EC 6.3.2.5
   ATP + L-Cysteine + 4-phosphopantothenate -> PPi + 2 H+ + AMP + (R)-4'-Phosphopantothenoyl-L-cysteine  (cytosol)
   Genes: CM170637_1_3340

L-ascorbate biosynthesis VI (engineered pathway)
1. 2-dehydro-L-idonate:NADP+ 5-oxidoreductase (rxn14063_c0), EC 1.1.1.346
   NADP + L-Sorbosonate <-> H+ + NADPH + 2,5-diketo-D-gluconate  (cytosol)
   Genes: CM170637_1_2905

dimethylsulfoniopropanoate biosynthesis III (algae and phytoplankton)
1. L-methionine:2-oxo-acid aminotransferase (rxn14382_c0), EC 2.6.1.88
   L-Methionine + 2-Oxo acid <-> H+ + 4-methylthio 2-oxobutyrate + L-Amino acid  (cytosol)
   Genes: CM170637_1_172

NADH repair (prokaryotes)
1. ADP-dependent NAD(P)H-hydrate dehydratase (rxn23414_c0), EC 4.2.1.136
   ADP + (6S)-6-beta-Hydroxy-1,4,5,6-tetrahydronicotinamide-adenine dinucleotide 2'-phosphate -> Phosphate + 3 H+ + AMP + NADPH  (cytosol)
   Genes: CM170637_1_2367
2. ADP-dependent NAD(P)H-hydrate dehydratase (rxn26454_c0), EC 4.2.1.136
   ADP + (6S)-6-beta-Hydroxy-1,4,5,6-tetrahydronicotinamide-adenine dinucleotide -> Phosphate + 2 H+ + NADH + AMP  (cytosol)
   Genes: CM170637_1_2367

NADPH repair (prokaryotes)
1. ADP-dependent NAD(P)H-hydrate dehydratase (rxn23414_c0), EC 4.2.1.136
   ADP + (6S)-6-beta-Hydroxy-1,4,5,6-tetrahydronicotinamide-adenine dinucleotide 2'-phosphate -> Phosphate + 3 H+ + AMP + NADPH  (cytosol)
   Genes: CM170637_1_2367
2. ADP-dependent NAD(P)H-hydrate dehydratase (rxn26454_c0), EC 4.2.1.136
   ADP + (6S)-6-beta-Hydroxy-1,4,5,6-tetrahydronicotinamide-adenine dinucleotide -> Phosphate + 2 H+ + NADH + AMP  (cytosol)
   Genes: CM170637_1_2367

acetate formation from acetyl-CoA (succinate)
1. RXN-8807 (rxn25164_c0), EC 2.8.3.18
   Acetyl-CoA + Succinate <-> Acetate + Succinyl-CoA  (cytosol)
   Genes: CM170637_1_1187

succinate fermentation to butanoate
1. RXN-8807 (rxn25164_c0), EC 2.8.3.18
   Acetyl-CoA + Succinate <-> Acetate + Succinyl-CoA  (cytosol)
   Genes: CM170637_1_1187
2. Butyryl-CoA dehydrogenase (Etf complex) (rxn90001_c0), EC 1.3.1.109
   2 NADH + 2 Oxidizedferredoxin + Crotonyl-CoA -> 2 NAD + Butyryl-CoA + 2 Reducedferredoxin  (cytosol)
   Genes: CM170637_1_4798

molybdopterin biosynthesis
1. RXN-9787 (rxn25837_c0), EC 2.8.1.7
   L-Cysteine + a [ThiI sulfur-carrier protein]-L-cysteine -> L-Alanine + a ThiI persulfide  (cytosol)
   Genes: CM170637_1_745
2. RXN-9788 (rxn25838_c0), EC 2.8.1.7
   2 Reducedferredoxin + a ThiI persulfide + Adenylated-ThiS-Proteins -> AMP + 2 Oxidizedferredoxin + a [ThiI sulfur-carrier protein]-L-cysteine + C-terminal Gly-NH-CH(2)-C(O)SH residue  (cytosol)
   Genes: CM170637_1_745

[2Fe-2S] iron-sulfur cluster biosynthesis
1. RXN-9787 (rxn25837_c0), EC 2.8.1.7
   L-Cysteine + a [ThiI sulfur-carrier protein]-L-cysteine -> L-Alanine + a ThiI persulfide  (cytosol)
   Genes: CM170637_1_745
2. RXN-9788 (rxn25838_c0), EC 2.8.1.7
   2 Reducedferredoxin + a ThiI persulfide + Adenylated-ThiS-Proteins -> AMP + 2 Oxidizedferredoxin + a [ThiI sulfur-carrier protein]-L-cysteine + C-terminal Gly-NH-CH(2)-C(O)SH residue  (cytosol)
   Genes: CM170637_1_745

tRNA-uridine 2-thiolation and selenation (bacteria)
1. RXN-9787 (rxn25837_c0), EC 2.8.1.7
   L-Cysteine + a [ThiI sulfur-carrier protein]-L-cysteine -> L-Alanine + a ThiI persulfide  (cytosol)
   Genes: CM170637_1_745
2. RXN-9788 (rxn25838_c0), EC 2.8.1.7
   2 Reducedferredoxin + a ThiI persulfide + Adenylated-ThiS-Proteins -> AMP + 2 Oxidizedferredoxin + a [ThiI sulfur-carrier protein]-L-cysteine + C-terminal Gly-NH-CH(2)-C(O)SH residue  (cytosol)
   Genes: CM170637_1_745

bis(guanylyl molybdopterin) cofactor sulfurylation
1. RXN-9787 (rxn25837_c0), EC 2.8.1.7
   L-Cysteine + a [ThiI sulfur-carrier protein]-L-cysteine -> L-Alanine + a ThiI persulfide  (cytosol)
   Genes: CM170637_1_745
2. RXN-9788 (rxn25838_c0), EC 2.8.1.7
   2 Reducedferredoxin + a ThiI persulfide + Adenylated-ThiS-Proteins -> AMP + 2 Oxidizedferredoxin + a [ThiI sulfur-carrier protein]-L-cysteine + C-terminal Gly-NH-CH(2)-C(O)SH residue  (cytosol)
   Genes: CM170637_1_745

cytidylyl molybdenum cofactor sulfurylation
1. RXN-9787 (rxn25837_c0), EC 2.8.1.7
   L-Cysteine + a [ThiI sulfur-carrier protein]-L-cysteine -> L-Alanine + a ThiI persulfide  (cytosol)
   Genes: CM170637_1_745
2. RXN-9788 (rxn25838_c0), EC 2.8.1.7
   2 Reducedferredoxin + a ThiI persulfide + Adenylated-ThiS-Proteins -> AMP + 2 Oxidizedferredoxin + a [ThiI sulfur-carrier protein]-L-cysteine + C-terminal Gly-NH-CH(2)-C(O)SH residue  (cytosol)
   Genes: CM170637_1_745

L-alanine biosynthesis III
1. RXN-9787 (rxn25837_c0), EC 2.8.1.7
   L-Cysteine + a [ThiI sulfur-carrier protein]-L-cysteine -> L-Alanine + a ThiI persulfide  (cytosol)
   Genes: CM170637_1_745
2. RXN-9788 (rxn25838_c0), EC 2.8.1.7
   2 Reducedferredoxin + a ThiI persulfide + Adenylated-ThiS-Proteins -> AMP + 2 Oxidizedferredoxin + a [ThiI sulfur-carrier protein]-L-cysteine + C-terminal Gly-NH-CH(2)-C(O)SH residue  (cytosol)
   Genes: CM170637_1_745

INULIN-DEGRADATION
1. TRANS-RXNAVI-26732.ce.brachyexp.NYSTOSE_NYSTOSE (rxn29776_c0)
   H2O [cytosol] + ATP [cytosol] + (2,1-beta-D-fructan) [extracellular space] -> Phosphate [cytosol] + H+ [cytosol] + ADP [cytosol] + (2,1-beta-D-fructan) [cytosol]
   Genes: CM170637_1_1007 or CM170637_1_105 or CM170637_1_1058 or CM170637_1_1067 or CM170637_1_1090 or CM170637_1_1210 or CM170637_1_1242 or CM170637_1_1297 or CM170637_1_1305 or CM170637_1_1345 or CM170637_1_1368 or CM170637_1_1423 or CM170637_1_1446 or CM170637_1_1467 or CM170637_1_1475 or CM170637_1_150 or CM170637_1_1527 or CM170637_1_1584 or CM170637_1_160 or CM170637_1_1619 or CM170637_1_1636 or CM170637_1_1740 or CM170637_1_1751 or CM170637_1_1896 or CM170637_1_1929 or CM170637_1_1942 or CM170637_1_1967 or CM170637_1_2005 or CM170637_1_2009 or CM170637_1_2012 or CM170637_1_2015 or CM170637_1_2019 or CM170637_1_2043 or CM170637_1_2260 or CM170637_1_2270 or CM170637_1_2300 or CM170637_1_2306 or CM170637_1_2421 or CM170637_1_2425 or CM170637_1_2440 or CM170637_1_2518 or CM170637_1_2529 or CM170637_1_2553 or CM170637_1_261 or CM170637_1_2712 or CM170637_1_3026 or CM170637_1_351 or CM170637_1_3577 or CM170637_1_359 or CM170637_1_37 or CM170637_1_381 or CM170637_1_4255 or CM170637_1_4273 or CM170637_1_428 or CM170637_1_4334 or CM170637_1_4363 or CM170637_1_4431 or CM170637_1_4526 or CM170637_1_4533 or CM170637_1_4551 or CM170637_1_4566 or CM170637_1_4592 or CM170637_1_460 or CM170637_1_4601 or CM170637_1_4607 or CM170637_1_4622 or CM170637_1_4732 or CM170637_1_4738 or CM170637_1_4785 or CM170637_1_4854 or CM170637_1_495 or CM170637_1_5007 or CM170637_1_55 or CM170637_1_557 or CM170637_1_569 or CM170637_1_594 or CM170637_1_604 or CM170637_1_614 or CM170637_1_630 or CM170637_1_641 or CM170637_1_654 or CM170637_1_669 or CM170637_1_73 or CM170637_1_732 or CM170637_1_771 or CM170637_1_83 or CM170637_1_835 or CM170637_1_899 or CM170637_1_939 or CM170637_1_994
2. inulinase, intracellular (rxn90124_c0), EC 3.2.1.7
   11 H2O + (2,1-beta-D-fructan) -> D-Glucose + 11 D-Fructose  (cytosol)
   Genes: CM170637_1_4784

5,6-dimethylbenzimidazole biosynthesis II (anaerobic)
1. 5-hydroxybenzimidazole synthase (rxn41668_c0), EC 4.1.99.23
   NADH + S-Adenosyl-L-methionine + AIR -> Phosphate + H+ + NAD + NH3 + L-Methionine + Formate + 5'-Deoxyadenosine + 5-hydroxybenzimidazole  (cytosol)
   Genes: CM170637_1_250

PWY-8095
1. 5-hydroxybenzimidazole synthase (rxn41668_c0), EC 4.1.99.23
   NADH + S-Adenosyl-L-methionine + AIR -> Phosphate + H+ + NAD + NH3 + L-Methionine + Formate + 5'-Deoxyadenosine + 5-hydroxybenzimidazole  (cytosol)
   Genes: CM170637_1_250

PWY-8096
1. 5-hydroxybenzimidazole synthase (rxn41668_c0), EC 4.1.99.23
   NADH + S-Adenosyl-L-methionine + AIR -> Phosphate + H+ + NAD + NH3 + L-Methionine + Formate + 5'-Deoxyadenosine + 5-hydroxybenzimidazole  (cytosol)
   Genes: CM170637_1_250

PWY-8097
1. 5-hydroxybenzimidazole synthase (rxn41668_c0), EC 4.1.99.23
   NADH + S-Adenosyl-L-methionine + AIR -> Phosphate + H+ + NAD + NH3 + L-Methionine + Formate + 5'-Deoxyadenosine + 5-hydroxybenzimidazole  (cytosol)
   Genes: CM170637_1_250

PWY-8431
1. 2-iminopropanoate deaminase (rxn44493_c0), EC 3.5.99.10
   H2O + 2-iminiopropanoate -> Pyruvate + NH3  (cytosol)

D-serine degradation
1. 2-iminopropanoate deaminase (rxn44493_c0), EC 3.5.99.10
   H2O + 2-iminiopropanoate -> Pyruvate + NH3  (cytosol)

L-serine degradation
1. 2-iminopropanoate deaminase (rxn44493_c0), EC 3.5.99.10
   H2O + 2-iminiopropanoate -> Pyruvate + NH3  (cytosol)

thiazole component of thiamine diphosphate biosynthesis IV
1. sulfide-dependent adenosine diphosphate thiazole synthase (rxn45535_c0), EC 2.4.2.59
   NAD + Glycine + H2S -> 3 H2O + H+ + Nicotinamide + 2-carboxylate-4-methyl-5-beta-(ethyl adenosine 5-diphosphate) thiazole  (cytosol)
   Genes: CM170637_1_251

NADP-RED-FD-NADH
1. Coupled NADP reduction via ferredoxin and NADH (Nfn) (rxn90018_c0), EC 1.6.1.4
   H+ + NADH + 2 NADP + 2 Reducedferredoxin -> NAD + 2 NADPH + 2 Oxidizedferredoxin  (cytosol)
   Genes: CM170637_1_2462

NA-TRANSLOCATING-RNF
1. Na(+)-translocating ferredoxin:NAD(+) oxidoreductase complex (rxn90053_c0)
   H+ [cytosol] + NAD [cytosol] + 2 Na+ [cytosol] + 2 Reducedferredoxin [cytosol] -> NADH [cytosol] + 2 Na+ [extracellular space] + 2 Oxidizedferredoxin [cytosol]
   Genes: CM170637_1_4074 and CM170637_1_4076 and CM170637_1_4077 and CM170637_1_4078 and CM170637_1_4079

(1,4)-beta-D-xylan degradation
1. Extracellular xylan degradation (rxn90113_c0), EC 3.2.1.8
   49 H2O + Xylan-b-1-4-e0 -> 50 Xylooligo-b-1-4-e0  (extracellular space)
   Genes: CM170637_1_245 or CM170637_1_2522 or CM170637_1_396
2. Extracellular xylooligosaccharide degradation (rxn90114_c0), EC 3.2.1.37
   9 H2O + Xylooligo-b-1-4-e0 -> 10 Xylose  (extracellular space)
   Genes: CM170637_1_1003 or CM170637_1_1004 or CM170637_1_1165 or CM170637_1_1234 or CM170637_1_1235 or CM170637_1_1336 or CM170637_1_1933 or CM170637_1_2273 or CM170637_1_2303 or CM170637_1_2514 or CM170637_1_2521 or CM170637_1_2522 or CM170637_1_3018 or CM170637_1_3565 or CM170637_1_396 or CM170637_1_449 or CM170637_1_489 or CM170637_1_639 or CM170637_1_644